One subsystem of Bradyrhizobium japonicum USDA 110 (ModelSEED/ProjectNotebooks), a genome-scale metabolic model of Bradyrhizobium diazoefficiens USDA 110: 19 reactions and 31 genes.
The model file names no subsystems; reactions are grouped by the subsystem or pathway that their identifiers have in BiGG, VMH, KEGG or MetaCyc, so a group may be only a fragment of its pathway.

1. L-Aspartate:2-oxoglutarate aminotransferase, EC 2.6.1.57, 2.6.1.78
   Pretyrosine + Oxaloacetate <-> L-Aspartate + Prephenate  (cytosol)
   Genes: peg_1397

2. Prephenate hydro-lyase (decarboxylating), EC 4.2.1.51, 4.2.1.91
   H+ + Prephenate -> CO2 + H2O + Phenylpyruvate  (cytosol)
   Genes: peg_4561 or peg_1421

3. Prephenate:NAD+ oxidoreductase(decarboxylating), EC 1.3.1.12
   NAD + Prephenate -> CO2 + NADH + p-hydroxyphenylpyruvate  (cytosol)
   Genes: peg_1396

4. Prephenate:NADP+ oxidoreductase(decarboxylating), EC 1.3.1.13
   NADP + Prephenate -> NADPH + CO2 + p-hydroxyphenylpyruvate  (cytosol)
   Genes: peg_1396

5. Shikimate:NADP+ 5-oxidoreductase, EC 1.1.1.25, 1.1.1.282
   NADP + Shikimate <-> H+ + NADPH + 3-Dehydroshikimate  (cytosol)
   Genes: peg_1059 or peg_7412 or peg_2257 or peg_3660 or peg_3858 or peg_6391 or peg_6392

6. ATP:shikimate 3-phosphotransferase, EC 2.7.1.71
   ATP + Shikimate <-> 3-phosphoshikimate + ADP  (cytosol)
   Genes: peg_1076 or peg_188

7. Phosphoenolpyruvate:3-phosphoshikimate, EC 2.5.1.19
   3-phosphoshikimate + Phosphoenolpyruvate <-> H+ + 5-O--1-Carboxyvinyl-3-phosphoshikimate + Phosphate  (cytosol)
   Genes: peg_738

8. 5-O-(1-Carboxyvinyl)-3-phosphoshikimate phosphate-lyase, EC 4.2.3.5
   5-O--1-Carboxyvinyl-3-phosphoshikimate -> H+ + Chorismate + Phosphate  (cytosol)
   Genes: peg_2631

9. Chorismate pyruvate-lyase (amino-accepting), EC 4.1.3.27
   NH3 + Chorismate -> H+ + Anthranilate + H2O + Pyruvate  (cytosol)
   Genes: peg_2489

10. N-(5-Phospho-D-ribosyl)anthranilate:pyrophosphate, EC 2.4.2.18
   Anthranilate + PRPP -> N-5-phosphoribosyl-anthranilate + PPi  (cytosol)
   Genes: peg_2049 or peg_4809

11. N-(5-Phospho-beta-D-ribosyl)anthranilate ketol-isomerase, EC 5.3.1.24
   N-5-phosphoribosyl-anthranilate <-> 1-(2-carboxyphenylamino)-1-deoxyribulose 5-phosphate  (cytosol)
   Genes: peg_4991 or peg_8013 or peg_744

12. 1-(2-Carboxyphenylamino)-1-deoxy-D-ribulose-5-phosphate, EC 4.1.1.48
   H+ + 1-(2-carboxyphenylamino)-1-deoxyribulose 5-phosphate -> Indoleglycerol phosphate + CO2 + H2O  (cytosol)
   Genes: peg_4810

13. (1S,2R)-1-C-(indol-3-yl)glycerol 3-phosphate, EC 4.1.2.8, 4.2.1.20
   Indoleglycerol phosphate <-> indol + Glyceraldehyde3-phosphate  (cytosol)
   Genes: peg_745 and peg_746

14. L-Serine hydro-lyase (adding indoleglycerol-phosphate), EC 4.2.1.122, 4.2.1.20
   indol + L-Serine <-> L-Tryptophan + H2O  (cytosol)
   Genes: peg_745 and peg_746

15. Chorismate pyruvate-lyase (amino-accepting), EC 4.1.3.27
   Chorismate + L-Glutamine -> H+ + Anthranilate + L-Glutamate + Pyruvate  (cytosol)
   Genes: peg_2489

16. Chorismate pyruvatemutase, EC 5.4.99.5
   Chorismate -> Prephenate  (cytosol)
   Genes: peg_1398

17. Phosphoenolpyruvate:D-erythrose-4-phosphate, EC 2.5.1.54, 4.1.2.15
   D-Erythrose4-phosphate + Phosphoenolpyruvate + H2O -> H+ + DAHP + Phosphate  (cytosol)
   Genes: peg_4389 or peg_1398 or peg_3778

18. 2-Dehydro-3-deoxy-D-arabino-heptonate 7-phosphate phosphate-lyase, EC 4.2.3.4
   DAHP -> H+ + 5-Dehydroquinate + Phosphate  (cytosol)
   Genes: peg_187

19. 3-Dehydroquinate hydro-lyase, EC 4.2.1.10
   5-Dehydroquinate -> 3-Dehydroshikimate + H2O  (cytosol)
   Genes: peg_1201 or peg_6386 or peg_4292

Subsystem: Phenylalanine, tyrosine and tryptophan biosynthesis